Tyrosine, Tryptophan, and Phenylalanine Metabolism in an organism or community that the file does not name
Subsystem of P3_G12 (Mvgnu/glyclact), a genome-scale metabolic model of an organism or community that the file does not name. It holds 22 reactions and 26 genes.
The model file names no subsystems; reactions are grouped by the subsystem or pathway that their identifiers have in BiGG, VMH, KEGG or MetaCyc, so a group may be only a fragment of its pathway.

1. Aldehyde dehydrogenase  indole 3 acetaldehyde  NADP (ALDD20y), EC 1.2.1.5
   H2O + Indole 3 acetaldehyde + NADP+ => 2 H+ + Indole 3 acetate + NADPH  (cytosol)
   Genes: LHLLFIHP_02150 or LHLLFIHP_02288

2. Amidase (AMID2), EC 3.5.1.11, 3.5.1.4
   H2O + 2 Phenylacetamide => Ammonium + Phenylacetic acid  (cytosol)
   Genes: LHLLFIHP_03135

3. 3-deoxy-D-arabino-heptulosonate 7-phosphate synthetase (DDPA), EC 2.5.1.54
   D-Erythrose 4-phosphate + H2O + Phosphoenolpyruvate => 2-Dehydro-3-deoxy-D-arabino-heptonate 7-phosphate + Phosphate  (cytosol)
   Genes: LHLLFIHP_01775

4. 3-dehydroquinate synthase (DHQS), EC 4.2.3.4
   2-Dehydro-3-deoxy-D-arabino-heptonate 7-phosphate => 3-Dehydroquinate + Phosphate  (cytosol)
   Genes: LHLLFIHP_01619

5. 3-dehydroquinate dehydratase, irreversible (DHQTi), EC 4.2.1.10
   3-Dehydroquinate => 3-Dehydroshikimate + H2O  (cytosol)
   Genes: LHLLFIHP_00073 or LHLLFIHP_00119 or LHLLFIHP_00334

6. Shikimate dehydrogenase (SHK3Dr), EC 1.1.1.25, 1.1.1.282
   3-Dehydroshikimate + H+ + NADPH <=> NADP+ + Shikimate  (cytosol)
   Genes: LHLLFIHP_00335 or LHLLFIHP_01623

7. Shikimate kinase (SHKK), EC 2.7.1.71
   ATP + Shikimate => ADP + H+ + Shikimate 5-phosphate  (cytosol)
   Genes: LHLLFIHP_01620

8. 3-phosphoshikimate 1-carboxyvinyltransferase (PSCVT), EC 2.5.1.19
   Phosphoenolpyruvate + Shikimate 5-phosphate <=> 5-O-(1-Carboxyvinyl)-3-phosphoshikimate + Phosphate  (cytosol)
   Genes: LHLLFIHP_01227

9. Chorismate synthase (CHORS), EC 4.2.3.5
   5-O-(1-Carboxyvinyl)-3-phosphoshikimate => Chorismate + Phosphate  (cytosol)
   Genes: LHLLFIHP_01621

10. Anthranilate synthase (ANS), EC 4.1.3.27
   Chorismate + L-Glutamine => Anthranilate + L-Glutamate + H+ + Pyruvate  (cytosol)
   Genes: LHLLFIHP_01592

11. Anthranilate phosphoribosyltransferase (ANPRT), EC 2.4.2.18
   Anthranilate + 5-Phospho-alpha-D-ribose 1-diphosphate => Diphosphate + N-(5-Phospho-D-ribosyl)anthranilate  (cytosol)
   Genes: LHLLFIHP_01445

12. Phosphoribosylanthranilate isomerase (irreversible) (PRAIi), EC 5.3.1.24
   N-(5-Phospho-D-ribosyl)anthranilate => 1-(2-Carboxyphenylamino)-1-deoxy-D-ribulose 5-phosphate  (cytosol)
   Genes: LHLLFIHP_01157

13. Indole-3-glycerol-phosphate synthase (IGPS), EC 4.1.1.48
   1-(2-Carboxyphenylamino)-1-deoxy-D-ribulose 5-phosphate + H+ => C'-(3-Indolyl)-glycerol 3-phosphate + CO2 + H2O  (cytosol)
   Genes: LHLLFIHP_01589

14. Tryptophan synthase (indoleglycerol phosphate) (TRPS1), EC 4.2.1.20
   C'-(3-Indolyl)-glycerol 3-phosphate + L-Serine => Glyceraldehyde 3-phosphate + H2O + L-Tryptophan  (cytosol)
   Genes: LHLLFIHP_01587 and LHLLFIHP_01588

15. Tryptophan synthase (indoleglycerol phosphate) (TRPS3), EC 4.1.2.8, 4.2.1.20
   C'-(3-Indolyl)-glycerol 3-phosphate => Glyceraldehyde 3-phosphate + Indole  (cytosol)
   Genes: LHLLFIHP_01587 and LHLLFIHP_01588

16. Tryptophan synthase (indole) (TRPS2), EC 4.2.1.122, 4.2.1.20
   Indole + L-Serine => H2O + L-Tryptophan  (cytosol)
   Genes: LHLLFIHP_01587 and LHLLFIHP_01588

17. Phenylalanine transaminase (PHETA1), EC 2.6.1.1, 2.6.1.5, 2.6.1.57, 2.6.1.9
   2-Oxoglutarate + L-Phenylalanine <=> L-Glutamate + Phenylpyruvate  (cytosol)
   Genes: LHLLFIHP_00088 or LHLLFIHP_03143 or LHLLFIHP_03147 or LHLLFIHP_03507

18. Tyrosine transaminase (TYRTA), EC 2.6.1.1, 2.6.1.5, 2.6.1.57, 2.6.1.9
   2-Oxoglutarate + L-Tyrosine <=> 3-(4-Hydroxyphenyl)pyruvate + L-Glutamate  (cytosol)
   Genes: LHLLFIHP_00088 or LHLLFIHP_03143 or LHLLFIHP_03147 or LHLLFIHP_03507

19. Chorismate mutase (CHORM), EC 5.4.99.5
   Chorismate => Prephenate  (cytosol)
   Genes: LHLLFIHP_01306

20. Prephenate dehydrogenase (PPND), EC 1.3.1.12
   NAD+ + Prephenate => 3-(4-Hydroxyphenyl)pyruvate + CO2 + NADH  (cytosol)
   Genes: LHLLFIHP_01306 or LHLLFIHP_01801

21. Prephenate dehydratase (PPNDH), EC 4.2.1.51, 4.2.1.91
   H+ + Prephenate => CO2 + H2O + Phenylpyruvate  (cytosol)
   Genes: LHLLFIHP_00125

22. Quinate dehydrogenase (NADP) (QUINDHyi)
   NADP+ + Quinate => 3-Dehydroquinate + H+ + NADPH  (cytosol)